One subsystem of Lactobacillus buchneri NRRL B-30929 (jmcamza/biotech-strains-gems), a genome-scale metabolic model of an organism or community that the file does not name: 70 reactions and 37 genes.
The model file names no subsystems; reactions are grouped by the subsystem or pathway that their identifiers have in BiGG, VMH, KEGG or MetaCyc, so a group may be only a fragment of its pathway.

1. Adenylate kinase, EC 2.7.4.3
   AMP + ATP <-> 2 ADP  (cytosol)
   Genes: WP_013728484.1

2. Adentylate kinase (GTP), EC 2.7.4.4
   AMP + GTP <-> ADP + GDP  (cytosol)
   Genes: WP_013728615.1

3. Adenylate cyclase, EC 4.6.1.1
   ATP -> CAMP + Diphosphate  (cytosol)

4. 3',5'-cyclic-nucleotide phosphodiesterase, EC 3.1.4.53
   CAMP + H2O -> AMP + H+  (cytosol)
   Genes: WP_049775809.1

5. ATP amine hydrolysis (spontaneous), EC 3.5.4.18
   ATP + H+ + H2O -> ITP + Ammonium  (cytosol)
   Genes: none (spontaneous)

6. Nucleoside-triphosphatase (ITP), EC 3.6.1.5
   H2O + ITP -> H+ + IDP + Phosphate  (cytosol)
   Genes: WP_013727942.1

7. Nucleoside triphosphate pyrophosphorylase (itp), EC 3.6.1.8
   H2O + ITP -> H+ + IMP + Diphosphate  (cytosol)
   Genes: WP_013727751.1

8. Cytosine deaminase, EC 3.5.4.1
   Cytosine + H+ + H2O -> Ammonium + Uracil  (cytosol)
   Genes: WP_013728174.1 or WP_013728811.1

9. Deoxyuridine phosphorylase, EC 2.4.2.4
   Deoxyuridine + Phosphate <-> 2-Deoxy-D-ribose 1-phosphate + Uracil  (cytosol)
   Genes: WP_013728452.1

10. Purine-nucleoside phosphorylase (Deoxyadenosine), EC 2.4.2.1
   Deoxyadenosine + Phosphate <-> 2-Deoxy-D-ribose 1-phosphate + Adenine  (cytosol)
   Genes: WP_013728454.1

11. Purine-nucleoside phosphorylase (Deoxyguanosine), EC 2.4.2.4
   Deoxyguanosine + Phosphate <-> 2-Deoxy-D-ribose 1-phosphate + Guanine  (cytosol)
   Genes: WP_013728454.1

12. Purine-nucleoside phosphorylase (Deoxyinosine), EC 2.4.2.4
   Deoxyinosine + Phosphate <-> 2-Deoxy-D-ribose 1-phosphate + Hypoxanthine  (cytosol)
   Genes: WP_013728454.1

13. Thymidine phosphorylase, EC 2.4.2.4
   Phosphate + Thymidine <-> 2-Deoxy-D-ribose 1-phosphate + Thymine  (cytosol)
   Genes: WP_013728452.1

14. Hypoxanthine phosphoribosyltransferase (Hypoxanthine), EC 2.4.2.8
   Hypoxanthine + 5-Phospho-alpha-D-ribose 1-diphosphate -> IMP + Diphosphate  (cytosol)
   Genes: WP_013728343.1

15. Purine-nucleoside phosphorylase (Inosine), EC 2.4.2.15
   Inosine + Phosphate <-> Hypoxanthine + Alpha-D-Ribose 1-phosphate  (cytosol)
   Genes: WP_013728454.1

16. Purine-nucleoside phosphorylase (Adenosine), EC 2.4.2.1
   Adenosine + Phosphate <-> Adenine + Alpha-D-Ribose 1-phosphate  (cytosol)
   Genes: WP_013728454.1

17. Adenine phosphoribosyltransferase, EC 2.4.2.8
   Adenine + 5-Phospho-alpha-D-ribose 1-diphosphate -> AMP + Diphosphate  (cytosol)
   Genes: WP_013729030.1 or WP_014939677.1

18. Purine-nucleoside phosphorylase (Guanosine), EC 2.4.2.15
   Guanosine + Phosphate <-> Guanine + Alpha-D-Ribose 1-phosphate  (cytosol)
   Genes: WP_013728454.1

19. Guanine phosphoribosyltransferase, EC 2.4.2.8
   Guanine + 5-Phospho-alpha-D-ribose 1-diphosphate -> GMP + Diphosphate  (cytosol)
   Genes: WP_013728343.1 or WP_013729030.1 or WP_014939677.1

20. Guanylate kinase (GMP:ATP), EC 2.7.4.8
   ATP + GMP <-> ADP + GDP  (cytosol)
   Genes: WP_013727950.1 or WP_013728615.1

21. 5'-nucleotidase (GMP), EC 3.1.3.5
   GMP + H2O -> Guanosine + Phosphate  (cytosol)
   Genes: WP_013727306.1

22. Purine-nucleoside phosphorylase (Xanthosine), EC 2.4.2.1
   Phosphate + Xanthosine <-> Alpha-D-Ribose 1-phosphate + Xanthine  (cytosol)
   Genes: WP_013728454.1

23. Pyrimidine-nucleoside phosphorylase (uracil), EC 2.4.2.3
   Phosphate + Uridine <-> Alpha-D-Ribose 1-phosphate + Uracil  (cytosol)
   Genes: WP_013728452.1

24. Uracil phosphoribosyltransferase, EC 2.4.2.9
   5-Phospho-alpha-D-ribose 1-diphosphate + Uracil -> Diphosphate + UMP  (cytosol)
   Genes: WP_013727675.1 or WP_013727896.1

25. 5'-nucleotidase (UMP), EC 3.1.3.5
   H2O + UMP -> Phosphate + Uridine  (cytosol)
   Genes: WP_013727003.1 or WP_013727306.1 or WP_013727784.1

26. Uridine kinase  ATPUridine, EC 2.7.1.48
   ATP + Uridine -> ADP + H+ + UMP  (cytosol)
   Genes: WP_013727984.1

27. UMP kinase, EC 2.7.4.4
   ATP + UMP <-> ADP + UDP  (cytosol)
   Genes: WP_013727787.1 or WP_013727853.1

28. Uridine kinase (GTP:Uridine), EC 2.7.1.48
   GTP + Uridine -> GDP + H+ + UMP  (cytosol)
   Genes: WP_013727984.1

29. Xanthine phosphoribosyltransferase, EC 2.4.2.8
   5-Phospho-alpha-D-ribose 1-diphosphate + Xanthine -> Diphosphate + Xanthosine 5'-phosphate  (cytosol)
   Genes: WP_013728375.1 or WP_013728469.1

30. 5'-nucleotidase (XMP), EC 3.1.3.5
   H2O + Xanthosine 5'-phosphate -> Phosphate + Xanthosine  (cytosol)
   Genes: WP_013727306.1

31. Xanthosine hydrolase, EC 3.2.2.1
   H2O + Xanthosine -> D-Ribose + Xanthine  (cytosol)
   Genes: WP_013727410.1

32. Cytidylate kinase (CMP), EC 2.7.4.25
   ATP + CMP <-> ADP + CDP  (cytosol)
   Genes: WP_013727853.1

33. Ribonucleoside-diphosphate reductase (CDP), EC 1.17.4.1
   CDP + Reduced thioredoxin -> DCDP + H2O + Oxidized thioredoxin  (cytosol)
   Genes: WP_013727328.1 or (WP_013728177.1 and WP_013728178.1)

34. Cytidylate kinase (dCMP), EC 2.7.4.25
   ATP + DCMP <-> ADP + DCDP  (cytosol)
   Genes: WP_013727853.1

35. Deoxyadenylate kinase, EC 2.7.4.3
   ATP + DAMP <-> ADP + DADP  (cytosol)
   Genes: WP_013727859.1 or WP_013728484.1

36. Deoxyguanylate kinase (dGMP:ATP), EC 2.7.4.8
   ATP + DGMP <-> ADP + DGDP  (cytosol)
   Genes: WP_013727950.1 or WP_013728615.1

37. GTP amine hydrolysis (spontaneous)
   GTP + H+ + H2O -> Ammonium + XTP  (cytosol)
   Genes: none (spontaneous)

38. Nucleoside triphosphate pyrophosphorylase (xtp), EC 3.6.1.66
   H2O + XTP -> H+ + Diphosphate + Xanthosine 5'-phosphate  (cytosol)
   Genes: WP_013727751.1

39. Inosine hydrolase, EC 3.2.2.8
   H2O + Inosine -> Hypoxanthine + D-Ribose  (cytosol)
   Genes: WP_013727410.1

40. Nucleoside-diphosphate kinase (ATP:UDP), EC 2.7.4.6
   ATP + UDP <-> ADP + UTP  (cytosol)

41. Ribonucleoside triphosphate reductase  UTP, EC 1.17.4.2
   Reduced thioredoxin + UTP -> DUTP + H2O + Oxidized thioredoxin  (cytosol)
   Genes: WP_013728025.1 and WP_013729031.1

42. DUTP diphosphatase, EC 3.6.1.23
   DUTP + H2O -> DUMP + H+ + Diphosphate  (cytosol)
   Genes: WP_013728272.1

43. 5'-nucleotidase (dUMP), EC 3.1.3.89
   DUMP + H2O -> Deoxyuridine + Phosphate  (cytosol)
   Genes: WP_013727003.1 or WP_013727306.1 or WP_013727784.1

44. Deoxyuridine kinase (ATP:Deoxyuridine), EC 2.7.1.21
   ATP + Deoxyuridine -> ADP + DUMP + H+  (cytosol)
   Genes: WP_041805878.1

45. Thymidylate synthase, EC 2.1.1.45
   DUMP + 5,10-Methylenetetrahydrofolate -> 7,8-Dihydrofolate + DTMP  (cytosol)
   Genes: WP_013727861.1

46. DTMP kinase, EC 2.7.4.9
   ATP + DTMP <-> ADP + DTDP  (cytosol)
   Genes: WP_013728169.1

47. Nucleoside-diphosphate kinase (ATP:dTDP), EC 2.7.4.6
   ATP + DTDP <-> ADP + DTTP  (cytosol)

48. 5'-nucleotidase (dTMP), EC 3.1.3.89
   DTMP + H2O -> Phosphate + Thymidine  (cytosol)
   Genes: WP_013727003.1 or WP_013727306.1 or WP_013727784.1

49. Thymidine kinase (ATP:thymidine), EC 2.7.1.21
   ATP + Thymidine -> ADP + DTMP + H+  (cytosol)
   Genes: WP_041805878.1

50. Uridylate kinase (dUMP), EC 2.7.4.9
   ATP + DUMP <-> ADP + DUDP  (cytosol)
   Genes: WP_013727787.1 or WP_013727853.1 or WP_013728169.1

51. Nicotinate-nucleotide adenylyltransferase, EC 2.7.7.18
   ATP + H+ + Nicotinate D-ribonucleotide <-> Deamino-NAD+ + Diphosphate  (cytosol)
   Genes: WP_013728008.1 or WP_041805649.1

52. 5'-nucleotidase (dCMP), EC 3.1.3.89
   DCMP + H2O -> Deoxycytidine + Phosphate  (cytosol)
   Genes: WP_013727306.1

53. 5'-nucleotidase (CMP), EC 3.1.3.91
   CMP + H2O -> Cytidine + Phosphate  (cytosol)
   Genes: WP_013727306.1

54. ATP:cytidine 5'-phosphotransferase, EC 2.7.1.48
   ATP + Cytidine -> ADP + CMP + H+  (cytosol)
   Genes: WP_013727984.1

55. Cytidine kinase (GTP), EC 2.7.1.48
   Cytidine + GTP -> CMP + GDP + H+  (cytosol)
   Genes: WP_013727984.1

56. 5'-nucleotidase (dAMP), EC 3.1.3.89
   DAMP + H2O -> Deoxyadenosine + Phosphate  (cytosol)
   Genes: WP_013727306.1

57. 5'-nucleotidase (AMP), EC 3.1.3.5
   AMP + H2O -> Adenosine + Phosphate  (cytosol)
   Genes: WP_013727306.1

58. Adenosine kinase, EC 2.7.1.74
   Adenosine + ATP -> ADP + AMP + H+  (cytosol)
   Genes: WP_013728515.1

59. 5'-nucleotidase (dGMP), EC 3.1.3.89
   DGMP + H2O -> Deoxyguanosine + Phosphate  (cytosol)
   Genes: WP_013727306.1

60. Nucleoside-triphosphatase (GTP), EC 3.6.5.6
   GTP + H2O -> GDP + H+ + Phosphate  (cytosol)
   Genes: WP_013727942.1

61. Nucleoside-triphosphatase (CTP), EC 3.6.1.5
   CTP + H2O -> CDP + H+ + Phosphate  (cytosol)
   Genes: WP_013727942.1

62. Ribonucleoside-diphosphate reductase (ADP), EC 1.17.4.1
   ADP + Reduced thioredoxin -> DADP + H2O + Oxidized thioredoxin  (cytosol)
   Genes: WP_013727328.1

63. Ribonucleoside-diphosphate reductase (GDP), EC 1.17.4.1
   GDP + Reduced thioredoxin -> DGDP + H2O + Oxidized thioredoxin  (cytosol)
   Genes: WP_013727328.1 or (WP_013728177.1 and WP_013728178.1)

64. Ribonucleoside-diphosphate reductase (UDP), EC 1.17.4.1
   Reduced thioredoxin + UDP -> DUDP + H2O + Oxidized thioredoxin  (cytosol)
   Genes: WP_013727328.1

65. Ribonucleoside triphosphate reductase  ATP, EC 1.17.4.2
   ATP + Reduced thioredoxin -> DATP + H2O + Oxidized thioredoxin  (cytosol)
   Genes: WP_013728025.1 and WP_013729031.1

66. DATP amine hydrolysis (spontaneous)
   DATP + H+ + H2O -> DITP + Ammonium  (cytosol)
   Genes: none (spontaneous)

67. Nucleoside triphosphate pyrophosphorylase (ditp), EC 3.6.1.66
   DITP + H2O -> DIMP + H+ + Diphosphate  (cytosol)
   Genes: WP_013727751.1

68. 5'-nucleotidase (dIMP)
   DIMP + H2O -> Deoxyinosine + Phosphate  (cytosol)

69. Ribonucleoside triphosphate reductase  GTP, EC 1.17.4.2
   GTP + Reduced thioredoxin -> DGTP + H2O + Oxidized thioredoxin  (cytosol)
   Genes: WP_013728025.1 and WP_013729031.1

70. Ribonucleoside triphosphate reductase  CTP, EC 1.17.4.2
   CTP + Reduced thioredoxin -> DCTP + H2O + Oxidized thioredoxin  (cytosol)
   Genes: WP_013728025.1 and WP_013729031.1

Subsystem: Nucleotide Salvage Pathway